Cardiolipin Biosynthesis CL(20:4(5Z,8Z,11Z,14Z)/22:6(4Z,7Z,10Z,13Z,16Z,19Z)/16:1(9Z)/22:5(4Z,7Z,10Z,13Z,16Z)) (SMP0287189)

Organism: Homo sapiens
Category: Metabolite Pathway / Metabolic

Description:
Cardiolipin (CL) is an important component of the inner mitochondrial membrane where it constitutes about 20% of the total lipid composition. It is essential for the optimal function of numerous enzymes that are involved in mitochondrial energy metabolism (Wikipedia). Cardiolipin biosynthesis occurs mainly in the mitochondria, but there also exists an alternative synthesis route for CDP-diacylglycerol that takes place in the endoplasmic reticulum. This second route may supplement this pathway. All membrane-localized enzymes are coloured dark green in the image. First, dihydroxyacetone phosphate (or glycerone phosphate) from glycolysis is used by the cytosolic enzyme glycerol-3-phosphate dehydrogenase [NAD(+)] to synthesize sn-glycerol 3-phosphate. Second, the mitochondrial outer membrane enzyme glycerol-3-phosphate acyltransferase esterifies an acyl-group to the sn-1 position of sn-glycerol 3-phosphate to form 1-acyl-sn-glycerol 3-phosphate (lysophosphatidic acid or LPA). Third, the enzyme 1-acyl-sn-glycerol-3-phosphate acyltransferase converts LPA into phosphatidic acid (PA or 1,2-diacyl-sn-glycerol 3-phosphate) by esterifying an acyl-group to the sn-2 position of the glycerol backbone. PA is then transferred to the inner mitochondrial membrane to continue cardiolipin synthesis. Fourth, magnesium-dependent phosphatidate cytidylyltransferase catalyzes the conversion of PA into CDP-diacylglycerol. Fifth, CDP-diacylglycerol--glycerol-3-phosphate 3-phosphatidyltransferase synthesizes phosphatidylglycerophosphate (PGP). Sixth, phosphatidylglycerophosphatase and protein-tyrosine phosphatase dephosphorylates PGP to form phosphatidylglycerol (PG). Last, cardiolipin synthase catalyzes the synthesis of cardiolipin by transferring a phosphatidyl group from a second CDP-diacylglycerol to PG. It requires a divalent metal cation cofactor.

Proteins:
Glycerol-3-phosphate dehydrogenase [NAD(+)], cytoplasmic (GPD1, P21695); 1-Acyl-sn-glycerol-3-phosphate acyltransferase epsilon (AGPAT5, Q9NUQ2); Phosphatidate cytidylyltransferase 2 (CDS2, O95674); CDP-diacylglycerol--glycerol-3-phosphate 3-phosphatidyltransferase, mitochondrial (PGS1, Q32NB8); Phosphatidylglycerophosphatase and protein-tyrosine phosphatase 1 (PTPMT1, Q8WUK0); Cardiolipin synthase (CRLS1, Q9UJA2); Glycerol-3-phosphate acyltransferase

Genes in the diagram:
GPAM

Metabolites:
Arachidonyl-CoA; CDP-DG(16:1(9Z)/22:5(4Z,7Z,10Z,13Z,16Z)); CDP-DG(20:4(5Z,8Z,11Z,14Z)/22:6(4Z,7Z,10Z,13Z,16Z,19Z)); Coenzyme A; Cytidine monophosphate; Cytidine triphosphate; Dihydroxyacetone phosphate; Docosahexaenoyl-CoA; Glycerol 3-phosphate; Hydrogen Ion; LysoPA(20:4(5Z,8Z,11Z,14Z)/0:0); NAD; NADH; PA(20:4(5Z,8Z,11Z,14Z)/22:6(4Z,7Z,10Z,13Z,16Z,19Z)); PG(16:0/16:0); PGP(20:4(5Z,8Z,11Z,14Z)/22:6(4Z,7Z,10Z,13Z,16Z,19Z)); Phosphate; Pyrophosphate; Water

Reactions among these elements:
1. Dihydroxyacetone phosphate + NADH => Glycerol 3-phosphate + NAD; catalysed by Glycerol-3-phosphate dehydrogenase [NAD(+)], cytoplasmic (GPD1)
2. Arachidonyl-CoA + Glycerol 3-phosphate => Coenzyme A + LysoPA(20:4(5Z,8Z,11Z,14Z)/0:0); catalysed by Glycerol-3-phosphate acyltransferase (GPAM)
3. LysoPA(20:4(5Z,8Z,11Z,14Z)/0:0) + Docosahexaenoyl-CoA => PA(20:4(5Z,8Z,11Z,14Z)/22:6(4Z,7Z,10Z,13Z,16Z,19Z)) + Coenzyme A; catalysed by 1-Acyl-sn-glycerol-3-phosphate acyltransferase epsilon (AGPAT5)
4. Cytidine triphosphate + PA(20:4(5Z,8Z,11Z,14Z)/22:6(4Z,7Z,10Z,13Z,16Z,19Z)) => Pyrophosphate + CDP-DG(20:4(5Z,8Z,11Z,14Z)/22:6(4Z,7Z,10Z,13Z,16Z,19Z)); catalysed by Phosphatidate cytidylyltransferase 2 (CDS2)
5. CDP-DG(20:4(5Z,8Z,11Z,14Z)/22:6(4Z,7Z,10Z,13Z,16Z,19Z)) + Glycerol 3-phosphate => PGP(20:4(5Z,8Z,11Z,14Z)/22:6(4Z,7Z,10Z,13Z,16Z,19Z)) + Cytidine monophosphate; catalysed by CDP-diacylglycerol--glycerol-3-phosphate 3-phosphatidyltransferase, mitochondrial (PGS1)

References:
PMID 16678169, PMID 21173190, PMID 22409430, PMID 16460752, PMID 24549054, PMID 7772607, PMID 14702039, PMID 17974005